Organism: Escherichia coli
Category: Metabolic

Description
Phospholipids are membrane components in E. coli. The major phospholipids of E. coli are phosphatidylethanolamine, phosphatidylglycerol and cardiolipin. All phospholipids contain sn-glycerol-3-phosphate esterified with fatty acids at the sn-1 and sn-2 positions. The reaction starts from a glycerone phosphate (dihydroxyacetone phosphate) produced in glycolysis. The glycerone phosphate is transformed to a sn-glycerol 3-phosphate (glycerol 3 phosphate) by NADPH driven glycerol-3-phosphate dehydrogenase. Sn-glycerol 3-phosphate is transformed to a 1-acyl-sn-glycerol 3-phosphate(1-oleyl-2-lyso-phosphatidate , 1-palmitoylglycerol 3-phosphate , 1-stearoyl-sn-glycerol 3-phosphate). This can be achieve by a sn-glycerol-3-phosphate 1-0-acyltransferase that interacts either with a long-chain acyl-CoA or with an acyl-[acp]. The 1-acyl-sn-glycerol 3-phosphate is transformed into a 1,2-diacyl-sn-glycerol 3-phosphate through a 1-acylglycerol-3-phosphate O-acyltransferase. This compound is then converted into a CPD-diacylglycerol through a CTP (phosphatidate cytididyltransferase. CPD-diacylglycerol can be transformed either to a L-1-phosphatidylserine or a L-1-phosphatidylglycerol-phosphate through a phosphatidylserine synthase or a phosphatidylglycerophosphate synthase respectively. The L-1-phosphatidylserine transforms into L-1-phosphatidylethanolamine through a phosphatidylserine decarboxylase, o the other hand L-1-phosphatidylglycerol-phosphate gets transformed into a L-1-phosphatidyl-glycerol through a phosphatidylglycerophosphatase. These 2 products combines produce a cardiolipin and a ethanolamine. The L-1 phosphatidyl-glycerol can also interact with cardiolipin synthase resulting in a glycerol and a cardiolipin.

References
PMID 26443744

Pathway: Phospholipid Biosynthesis CL(15:0/16:1(9Z)/16:1(11Z)/25:1(11Z)) (PW761017)